A KEGG organism pathway
Organism: Methylomonas sp. EFPC3 (Prokaryotes > Bacteria > other Gammaproteobacteria > Methylomonas)
Derived from the reference map by orthology, which does not show that the pathway is active here.
Only part of this genome's gene assignments is listed here.

Reaction sequence 1:
Step 1: Pyruvate + Thiamin diphosphate => 2-(alpha-Hydroxyethyl)thiamine diphosphate. Pyruvate + Thiamin diphosphate <=> 2-(alpha-Hydroxyethyl)thiamine diphosphate + CO2 (R00014, EC 1.2.4.1). Catalysed by pyruvate dehydrogenase E1 component: aceE (PL263_16680).
Step 2: 2-(alpha-Hydroxyethyl)thiamine diphosphate + Enzyme N6-(lipoyl)lysine <=> [Dihydrolipoyllysine-residue acetyltransferase] S-acetyldihydrolipoyllysine + Thiamin diphosphate (R03270, EC 1.2.4.1). Catalysed by pyruvate dehydrogenase E1 component: aceE.
Step 3: [Dihydrolipoyllysine-residue acetyltransferase] S-acetyldihydrolipoyllysine => Acetyl-CoA + Enzyme N6-(dihydrolipoyl)lysine. Acetyl-CoA + Enzyme N6-(dihydrolipoyl)lysine <=> CoA + [Dihydrolipoyllysine-residue acetyltransferase] S-acetyldihydrolipoyllysine (R02569, EC 2.3.1.12). Catalysed by pyruvate dehydrogenase E2 component (dihydrolipoyllysine-residue acetyltransferase): aceF (PL263_16685).
- Alternative to steps 1-3: Pyruvate => Acetyl-CoA. Pyruvate + CoA + NAD+ <=> Acetyl-CoA + CO2 + NADH + H+ (R00209, EC 1.2.1.104). Catalysed by pyruvate dehydrogenase E1 component: aceE; dihydrolipoyl dehydrogenase: lpdA (PL263_16305); pyruvate dehydrogenase E2 component (dihydrolipoyllysine-residue acetyltransferase): aceF. Alternatively: 2 Reduced ferredoxin + Acetyl-CoA + CO2 + 2 H+ <=> 2 Oxidized ferredoxin + Pyruvate + CoA (R01196, EC 1.2.7.1). Catalysed by pyruvate-ferredoxin/flavodoxin oxidoreductase: nifJ (PL263_00900). Alternatively: Pyruvate + CoA + Oxidized flavodoxin <=> Acetyl-CoA + CO2 + Reduced flavodoxin (R10866, EC 1.2.8.1). Catalysed by pyruvate-ferredoxin/flavodoxin oxidoreductase: nifJ.
Step 4: Enzyme N6-(dihydrolipoyl)lysine <=> Enzyme N6-(lipoyl)lysine. Enzyme N6-(dihydrolipoyl)lysine + NAD+ <=> Enzyme N6-(lipoyl)lysine + NADH + H+ (R07618, EC 1.8.1.4). Catalysed by dihydrolipoyl dehydrogenase: lpdA.

Reaction sequence 2:
Step 1: Octanoyl-[acp] => [Lipoyl-carrier protein E2]-N6-octanoyl-L-lysine. Octanoyl-[acp] + Lipoyl-carrier protein E2 <=> [Lipoyl-carrier protein E2]-N6-octanoyl-L-lysine + Acyl-carrier protein (R12427, EC 2.3.1.181). Catalysed by lipoyl(octanoyl) transferase: lipB (PL263_01380).
Step 2: [Lipoyl-carrier protein E2]-N6-octanoyl-L-lysine => Enzyme N6-(dihydrolipoyl)lysine. [Lipoyl-carrier protein E2]-N6-octanoyl-L-lysine + [Fe-S] cluster scaffold protein carrying a [4Fe-4S]2+ cluster + 2 S-Adenosyl-L-methionine + 2 Reduced [2Fe-2S] ferredoxin + 8 H+ <=> Enzyme N6-(dihydrolipoyl)lysine + [Fe-S] cluster scaffold protein + 2 Hydrogen sulfide + 4 Fe2+ + 2 L-Methionine + 2 5'-Deoxyadenosine + 2 Oxidized [2Fe-2S] ferredoxin (R12423, EC 2.8.1.8). Catalysed by lipoyl synthase: lipA (PL263_01375).
Step 3: From the substrate of step 1: Octanoyl-[acp] => [Glycine cleavage system H]-N6-octanoyl-L-lysine. Octanoyl-[acp] + Glycine cleavage system H <=> [Glycine cleavage system H]-N6-octanoyl-L-lysine + Acyl-carrier protein (R12428, EC 2.3.1.181). Catalysed by lipoyl(octanoyl) transferase: lipB.
Step 4: [Glycine cleavage system H]-N6-octanoyl-L-lysine => Dihydrolipoylprotein. [Glycine cleavage system H]-N6-octanoyl-L-lysine + [Fe-S] cluster scaffold protein carrying a [4Fe-4S]2+ cluster + 2 S-Adenosyl-L-methionine + 2 Reduced [2Fe-2S] ferredoxin + 8 H+ <=> Dihydrolipoylprotein + [Fe-S] cluster scaffold protein + 2 Hydrogen sulfide + 4 Fe2+ + 2 L-Methionine + 2 5'-Deoxyadenosine + 2 Oxidized [2Fe-2S] ferredoxin (R12424, EC 2.8.1.8). Catalysed by lipoyl synthase: lipA.

Reaction sequence 3:
Step 1: Glycine + Lipoylprotein <=> [Protein]-S8-aminomethyldihydrolipoyllysine + CO2 (R03425, EC 1.4.4.2). Catalysed by glycine cleavage system P protein (glycine dehydrogenase): gcvP (PL263_19580).
Step 2: [Protein]-S8-aminomethyldihydrolipoyllysine + Tetrahydrofolate <=> Dihydrolipoylprotein + 5,10-Methylenetetrahydrofolate + Ammonia (R04125, EC 2.1.2.10). Catalysed by glycine cleavage system T protein (aminomethyltransferase): gcvT (PL263_19575).
Step 3: Dihydrolipoylprotein <=> Lipoylprotein. Dihydrolipoylprotein + NAD+ <=> Lipoylprotein + NADH + H+ (R03815, EC 1.8.1.4). Catalysed by dihydrolipoyl dehydrogenase: lpdA.
Step 4: From the substrate of step 2: Glycine + Tetrahydrofolate => Ammonia + 5,10-Methylenetetrahydrofolate. Glycine + Tetrahydrofolate + NAD+ <=> 5,10-Methylenetetrahydrofolate + Ammonia + CO2 + NADH + H+ (R01221, EC 1.4.1.27). Catalysed by glycine cleavage system P protein (glycine dehydrogenase): gcvP; dihydrolipoyl dehydrogenase: lpdA; glycine cleavage system T protein (aminomethyltransferase): gcvT; glycine cleavage system H protein: gcvH (PL263_17235).

Further reactions:
- [Dihydrolipoyllysine-residue succinyltransferase] S-glutaryldihydrolipoyllysine => Enzyme N6-(dihydrolipoyl)lysine + Glutaryl-CoA. Glutaryl-CoA + Enzyme N6-(dihydrolipoyl)lysine <=> CoA + [Dihydrolipoyllysine-residue succinyltransferase] S-glutaryldihydrolipoyllysine (R02571, EC 2.3.1.61). Catalysed by 2-oxoglutarate dehydrogenase E2 component (dihydrolipoamide succinyltransferase): odhB (PL263_03005).
- [Dihydrolipoyllysine-residue succinyltransferase] S-succinyldihydrolipoyllysine => Succinyl-CoA + Enzyme N6-(dihydrolipoyl)lysine. Succinyl-CoA + Enzyme N6-(dihydrolipoyl)lysine <=> CoA + [Dihydrolipoyllysine-residue succinyltransferase] S-succinyldihydrolipoyllysine (R02570, EC 2.3.1.61). Catalysed by 2-oxoglutarate dehydrogenase E2 component (dihydrolipoamide succinyltransferase): odhB.

The pathway described above: Lipoic acid metabolism - Methylomonas sp. EFPC3
KEGG pathway meec00785
Class: Metabolism > Metabolism of cofactors and vitamins

Modules complete in this genome:
- Glycine cleavage system (M00621)
- Pyruvate oxidation, pyruvate => acetyl-CoA (M00307)
- Lipoic acid biosynthesis, plants and bacteria, octanoyl-ACP => dihydrolipoyl-E2/H (M00881)
